A KEGG organism pathway
Organism: Tahibacter amnicola (Prokaryotes > Bacteria > other Gammaproteobacteria > Tahibacter)
The steps and any description are KEGG's general ones. This genome's genes are matched to them by orthology.

## Reaction sequence 1
1) D-Fructose 6-phosphate => D-Glucosamine 6-phosphate. L-Glutamine + D-Fructose 6-phosphate <=> L-Glutamate + D-Glucosamine 6-phosphate (R00768, EC 2.6.1.16). Catalysed by glutamine---fructose-6-phosphate transaminase (isomerizing): glmS (N4264_03465), N4264_04770.
2) D-Glucosamine 6-phosphate => alpha-D-Glucosamine 1-phosphate. alpha-D-Glucosamine 1-phosphate <=> D-Glucosamine 6-phosphate (R02060, EC 5.4.2.10). Catalysed by phosphoglucosamine mutase: glmM (N4264_08845).
3) alpha-D-Glucosamine 1-phosphate => N-Acetyl-alpha-D-glucosamine 1-phosphate. Acetyl-CoA + alpha-D-Glucosamine 1-phosphate <=> CoA + N-Acetyl-alpha-D-glucosamine 1-phosphate (R05332, EC 2.3.1.157). Catalysed by bifunctional UDP-N-acetylglucosamine pyrophosphorylase / glucosamine-1-phosphate N-acetyltransferase: glmU (N4264_03470).
4) N-Acetyl-alpha-D-glucosamine 1-phosphate => UDP-N-acetyl-alpha-D-glucosamine. UTP + N-Acetyl-alpha-D-glucosamine 1-phosphate <=> Diphosphate + UDP-N-acetyl-alpha-D-glucosamine (R00416, EC 2.7.7.23). Catalysed by bifunctional UDP-N-acetylglucosamine pyrophosphorylase / glucosamine-1-phosphate N-acetyltransferase: glmU.
5) UDP-N-acetyl-alpha-D-glucosamine => UDP-N-acetyl-3-(1-carboxyvinyl)-D-glucosamine. Phosphoenolpyruvate + UDP-N-acetyl-alpha-D-glucosamine <=> UDP-N-acetyl-3-(1-carboxyvinyl)-D-glucosamine + Orthophosphate (R00660, EC 2.5.1.7). Catalysed by UDP-N-acetylglucosamine 1-carboxyvinyltransferase: murA (N4264_22575).
6) UDP-N-acetyl-3-(1-carboxyvinyl)-D-glucosamine => UDP-N-acetylmuramate. UDP-N-acetylmuramate + NAD+ <=> UDP-N-acetyl-3-(1-carboxyvinyl)-D-glucosamine + NADH + H+ (R03191, EC 1.3.1.98). Catalysed by UDP-N-acetylmuramate dehydrogenase: murB (N4264_09065). Alternatively: UDP-N-acetylmuramate + NADP+ <=> UDP-N-acetyl-3-(1-carboxyvinyl)-D-glucosamine + NADPH + H+ (R03192, EC 1.3.1.98). Catalysed by UDP-N-acetylmuramate dehydrogenase: murB.

## Reaction sequence 2
1) D-Ribulose 5-phosphate => D-Arabinose 5-phosphate. D-Arabinose 5-phosphate <=> D-Ribulose 5-phosphate (R01530, EC 5.3.1.13). Catalysed by arabinose-5-phosphate isomerase: N4264_22585.
2) D-Arabinose 5-phosphate => 3-Deoxy-D-manno-octulosonate 8-phosphate. 3-Deoxy-D-manno-octulosonate 8-phosphate + Orthophosphate <=> Phosphoenolpyruvate + D-Arabinose 5-phosphate + H2O (R03254, EC 2.5.1.55). Catalysed by 2-dehydro-3-deoxyphosphooctonate aldolase (KDO 8-P synthase): kdsA (N4264_08745).
3) 3-Deoxy-D-manno-octulosonate 8-phosphate => 3-Deoxy-D-manno-octulosonate. 3-Deoxy-D-manno-octulosonate 8-phosphate + H2O <=> 3-Deoxy-D-manno-octulosonate + Orthophosphate (R03350, EC 3.1.3.45). Catalysed by 3-deoxy-D-manno-octulosonate 8-phosphate phosphatase (KDO 8-P phosphatase): N4264_22590.
4) 3-Deoxy-D-manno-octulosonate => CMP-3-deoxy-D-manno-octulosonate. CTP + 3-Deoxy-D-manno-octulosonate <=> Diphosphate + CMP-3-deoxy-D-manno-octulosonate (R03351, EC 2.7.7.38). Catalysed by 3-deoxy-manno-octulosonate cytidylyltransferase (CMP-KDO synthetase): kdsB (N4264_12125).

## Reaction sequence 3
1) D-Glucose 1-phosphate => dTDP-glucose. dTTP + D-Glucose 1-phosphate <=> Diphosphate + dTDP-glucose (R02328, EC 2.7.7.24). Catalysed by glucose-1-phosphate thymidylyltransferase: rfbA (N4264_20765).
2) dTDP-glucose => dTDP-4-oxo-6-deoxy-D-glucose. dTDP-glucose <=> dTDP-4-oxo-6-deoxy-D-glucose + H2O (R06513, EC 4.2.1.46). Catalysed by dTDP-glucose 4,6-dehydratase: rfbB (N4264_20770).
3) dTDP-4-oxo-6-deoxy-D-glucose <=> dTDP-4-dehydro-beta-L-rhamnose (R06514, EC 5.1.3.13). Catalysed by dTDP-4-dehydrorhamnose 3,5-epimerase: rfbC (N4264_20760).
4) dTDP-4-dehydro-beta-L-rhamnose => dTDP-L-rhamnose. dTDP-L-rhamnose + NADP+ <=> dTDP-4-dehydro-beta-L-rhamnose + NADPH + H+ (R02777, EC 1.1.1.133). Catalysed by dTDP-4-dehydrorhamnose reductase: rfbD (N4264_20755).

## Reaction sequence 4
1) 1,6-Anhydro-N-acetyl-beta-muramate => N-Acetylmuramic acid 6-phosphate. ATP + 1,6-Anhydro-N-acetyl-beta-muramate + H2O <=> ADP + N-Acetylmuramic acid 6-phosphate (R12755, EC 2.7.1.170). Catalysed by anhydro-N-acetylmuramic acid kinase: N4264_00910.
2) N-Acetylmuramic acid 6-phosphate => N-Acetylmuramate. N-Acetylmuramic acid 6-phosphate + H2O <=> N-Acetylmuramate + Orthophosphate (R11785, EC 3.1.3.105). Catalysed by N-acetyl-D-muramate 6-phosphate phosphatase: gph (N4264_10525).
3) N-Acetylmuramate => N-Acetylmuramic acid alpha-1-phosphate. N-Acetylmuramate + ATP <=> N-Acetylmuramic acid alpha-1-phosphate + ADP (R11024, EC 2.7.1.221). Catalysed by N-acetylmuramate 1-kinase: N4264_20890.
4) N-Acetylmuramic acid alpha-1-phosphate => UDP-N-acetylmuramate. N-Acetylmuramic acid alpha-1-phosphate + UTP <=> UDP-N-acetylmuramate + Diphosphate (R11025, EC 2.7.7.99). Catalysed by N-acetyl-alpha-D-muramate 1-phosphate uridylyltransferase: N4264_20895.

## Reaction sequence 5
1) alpha-D-Glucose => alpha-D-Glucose 6-phosphate. ATP + alpha-D-Glucose <=> ADP + alpha-D-Glucose 6-phosphate (R01786, EC 2.7.1.2). Catalysed by glucokinase: glk (N4264_00230), glk (N4264_04810).
2) alpha-D-Glucose 6-phosphate => D-Glucose 1-phosphate. D-Glucose 1-phosphate <=> alpha-D-Glucose 6-phosphate (R00959, EC 5.4.2.2). Catalysed by phosphomannomutase / phosphoglucomutase: N4264_00965.
3) D-Glucose 1-phosphate => UDP-glucose. UTP + D-Glucose 1-phosphate <=> Diphosphate + UDP-glucose (R00289, EC 2.7.7.9). Catalysed by UTP--glucose-1-phosphate uridylyltransferase: galU (N4264_17955).

## Reaction sequence 6
1) D-Fructose 6-phosphate <=> D-Mannose 6-phosphate. D-Mannose 6-phosphate <=> D-Fructose 6-phosphate (R00772, EC 5.3.1.8). Catalysed by mannose-1-phosphate guanylyltransferase / mannose-6-phosphate isomerase: N4264_20750.
2) D-Mannose 6-phosphate <=> D-Mannose 1-phosphate (R01818, EC 5.4.2.8). Catalysed by phosphomannomutase / phosphoglucomutase: N4264_00965.
3) D-Mannose 1-phosphate => GDP-mannose. GTP + D-Mannose 1-phosphate <=> Diphosphate + GDP-mannose (R00885, EC 2.7.7.13). Catalysed by mannose-1-phosphate guanylyltransferase / mannose-6-phosphate isomerase: N4264_20750.

## Reaction sequence 7
1) UDP-glucose => UDP-glucuronate. UDP-glucose + H2O + 2 NAD+ <=> UDP-glucuronate + 2 NADH + 2 H+ (R00286, EC 1.1.1.22). Catalysed by UDPglucose 6-dehydrogenase: N4264_12485.
2) UDP-glucuronate <=> UDP-D-galacturonate (R01385, EC 5.1.3.6). Catalysed by UDP-glucuronate 4-epimerase: N4264_16505.

## Reaction sequence 8 (genes listed for only part of it)
1) UDP-N-acetyl-alpha-D-glucosamine => UDP-N-acetyl-2-amino-2-deoxy-D-glucuronate. UDP-N-acetyl-alpha-D-glucosamine + 2 NAD+ + H2O <=> UDP-N-acetyl-2-amino-2-deoxy-D-glucuronate + 2 NADH + 2 H+ (R00421, EC 1.1.1.136). Catalysed by UDP-N-acetyl-D-glucosamine/UDP-N-acetyl-D-galactosamine dehydrogenase: N4264_16500.
2) UDP-N-acetyl-2-amino-2-deoxy-D-glucuronate <=> UDP-N-acetyl-D-galactosaminuronic acid. Reaction R08706. No gene is listed for this step.
3) From the substrate of step 1: UDP-N-acetyl-alpha-D-glucosamine <=> UDP-N-acetyl-D-galactosamine. Reaction R00418. No gene is listed for this step.
4) UDP-N-acetyl-D-galactosamine => UDP-N-acetyl-D-galactosaminuronic acid. UDP-N-acetyl-D-galactosamine + 2 NAD+ + H2O <=> UDP-N-acetyl-D-galactosaminuronic acid + 2 NADH + 2 H+ (R06894, EC 1.1.1.-). Catalysed by UDP-N-acetyl-D-glucosamine/UDP-N-acetyl-D-galactosamine dehydrogenase: N4264_16500.

## Further reactions
* CDP-4-dehydro-6-deoxy-D-glucose => CDP-4-dehydro-3,6-dideoxy-D-glucose. CDP-4-dehydro-3,6-dideoxy-D-glucose + NAD+ + H2O <=> CDP-4-dehydro-6-deoxy-D-glucose + NADH + H+ (R03391, EC 1.17.1.1). Catalysed by CDP-4-dehydro-6-deoxyglucose reductase, E3: N4264_01295.
* CDP-4-dehydro-6-deoxy-D-glucose => CDP-4-dehydro-3,6-dideoxy-D-glucose. CDP-4-dehydro-3,6-dideoxy-D-glucose + NADP+ + H2O <=> CDP-4-dehydro-6-deoxy-D-glucose + NADPH + H+ (R03392, EC 1.17.1.1). Catalysed by CDP-4-dehydro-6-deoxyglucose reductase, E3: N4264_01295.
* GDP-mannose => GDP-4-dehydro-6-deoxy-D-mannose. GDP-mannose <=> GDP-4-dehydro-6-deoxy-D-mannose + H2O (R00888, EC 4.2.1.47). Catalysed by GDPmannose 4,6-dehydratase: gmd (N4264_12490), N4264_25045.
* UDP-N-acetyl-alpha-D-glucosamine <=> UDP-N-acetyl-D-mannosamine (R00420, EC 5.1.3.14). Catalysed by UDP-N-acetylglucosamine 2-epimerase (non-hydrolysing): wecB (N4264_08730), wecB (N4264_16755).
* UDP-glucose <=> UDP-alpha-D-galactose (R00291, EC 5.1.3.2). Catalysed by UDP-glucose 4-epimerase: galE (N4264_16535).
* alpha-D-Glucose 6-phosphate <=> D-Fructose 6-phosphate (R13199, EC 5.3.1.9). Catalysed by glucose-6-phosphate isomerase: pgi (N4264_19430).
* N-Acetyl-D-glucosamine => N-Acetyl-alpha-D-glucosamine 1-phosphate. N-Acetyl-D-glucosamine + ATP <=> N-Acetyl-alpha-D-glucosamine 1-phosphate + ADP (R08968, EC 2.7.1.162, 2.7.1.-). Catalysed by N-acetylmuramate 1-kinase: N4264_20890.
* D-Fructose => D-Fructose 6-phosphate. ATP + D-Fructose <=> ADP + D-Fructose 6-phosphate (R00760, EC 2.7.1.4). Catalysed by fructokinase: N4264_12595.

Name of this pathway: Biosynthesis of nucleotide sugars - Tahibacter amnicola
KEGG pathway tamn01250
Class: Pathway map

## Modules complete in this genome
* CMP-KDO biosynthesis, ribulose-5P => CMP-KDO (M00063)
* UDP-Glc biosynthesis, Glc => UDP-Glc (M00549)
* dTDP-L-Rha biosynthesis, Glc-1P => dTDP-L-Rha (M00793)
* UDP-GlcNAc biosynthesis, prokaryotes, Fru-6P => UDP-GlcNAc (M00909)
* UDP-MurNAc biosynthesis, Fru-6P => UDP-MurNAc (M00995)
* UDP-GlcA/GalA biosynthesis, UDP-Glc => UDP-GlcA => UDP-GalA (M00999)
* UDP-MurNAc biosynthesis, anhMurNAc => UDP-MurNAc (M00996)
* GDP-Man biosynthesis, Fru-6P => GDP-Man (M01000)
